Glutathione metabolism - Enterococcus faecalis OG1RF
KEGG pathway efi00480
Organism: Enterococcus faecalis OG1RF (Prokaryotes > Bacteria > Bacilli > Enterococcus)
Projected from a reference pathway through KEGG orthologs, so not all of it need apply to this organism.
Class: Metabolism > Metabolism of other amino acids

## Reactions
* L-Glutamate => gamma-L-Glutamyl-L-cysteine. ATP + L-Glutamate + L-Cysteine <=> ADP + Orthophosphate + gamma-L-Glutamyl-L-cysteine (R00894, EC 6.3.2.2). Catalysed by glutamate---cysteine ligase / glutathione synthase: gshAB (OG1RF_12357).
* gamma-L-Glutamyl-L-cysteine => Glutathione. ATP + gamma-L-Glutamyl-L-cysteine + Glycine <=> ADP + Orthophosphate + Glutathione (R00497, EC 6.3.2.3). Catalysed by glutamate---cysteine ligase / glutathione synthase: gshAB.
* NADPH + Glutathione disulfide => NADP+ + Glutathione. 2 Glutathione + NADP+ <=> Glutathione disulfide + NADPH + H+ (R00115, EC 1.8.1.7). Catalysed by glutathione reductase (NADPH): gor (OG1RF_12519).
* RX + Glutathione => R-S-Glutathione. RX + Glutathione <=> Halide + R-S-Glutathione (R03522, EC 2.5.1.18). Catalysed by glutathione S-transferase: gst (OG1RF_10807).
* NADP+ => NADPH. 6-Phospho-D-gluconate + NADP+ <=> D-Ribulose 5-phosphate + CO2 + NADPH + H+ (R01528, EC 1.1.1.44). Catalysed by 6-phosphogluconate dehydrogenase: gnd (OG1RF_10782), gnd2 (OG1RF_12405).
* NADP+ => NADPH. beta-D-Glucose 6-phosphate + NADP+ <=> D-Glucono-1,5-lactone 6-phosphate + NADPH + H+ (R02736, EC 1.1.1.363, 1.1.1.49). Catalysed by glucose-6-phosphate 1-dehydrogenase: zwf (OG1RF_10737).
